Generic genome-scale metabolic model of Homo sapiens (QuantitativeBiology/ai-hackathon-humangem): Bile acid biosynthesis (part 2 of 2)
Organism: Homo sapiens
233 reactions and 87 genes.

- 26-hydroxycholesterol + H+ + NADPH + O2 => cholest-5-ene-3beta,7alpha,27-triol + H2O + NADP+ in the mitochondria. cytochrome P450 (26-hydroxycholesterol) (EC 1.14.13.-), encoded by CYP2E1 or CYP27A1. PMID 11181760, 11067870, 11454857.
- cholest-5-ene-3beta,7alpha,27-triol + H+ + 2 NADPH + 2 O2 => 3beta,7alpha-dihydroxy-5-cholestenoate + 3 H2O + 2 NADP+ in the mitochondria. cytochrome P450 (EC 1.14.15.15), encoded by CYP27A1. PMID 9660774.
- 26-hydroxycholesterol + H+ + NADPH + O2 => cholest-5-ene-3beta,7alpha,27-triol + H2O + NADP+ in the cytosol. cytochrome P450 (27-hydroxycholesterol) (EC 1.14.14.29), encoded by CYP7B1. PMID 10588945.
- cholest-5-ene-3beta,7alpha,27-triol + NAD+ => 4-cholesten-7alpha,27-diol-3-one + H+ + NADH in the cytosol. hydroxy-delta-5-steroid dehydrogenase, 3 beta- and steroid delta-isomerase (EC 1.1.1.181), encoded by HSD3B7. PMID 12679481, 11067870.
- 4-cholesten-7alpha,27-diol-3-one + H+ + NADPH + O2 => 4-cholesten-7alpha,12alpha,27-triol-3-one + H2O + NADP+ in the cytosol. cytochrome P450 (4-cholesten-7alpha,27-diol-3-one) (EC 1.14.14.139), encoded by CYP8B1. PMID 10051404.
- 4-cholesten-7alpha,12alpha,27-triol-3-one + H+ + NADPH => 5beta-cholestan-7alpha,12alpha,27-triol-3-one + NADP+ in the cytosol. aldo-keto reductase (4-cholesten-7alpha,12alpha,27-triol-3-one) (EC 1.3.1.3), encoded by AKR1D1. PMID 7508385.
- 5beta-cholestan-7alpha,12alpha,27-triol-3-one + H+ + NADPH => 5beta-cholestane-3alpha,7alpha,12alpha,26-tetrol + NADP+ in the cytosol. aldo-keto reductase (5beta-cholestan-7alpha,12alpha,27-triol-3-one) (EC 1.1.1.50), encoded by AKR1C4. PMID 11158055.
- 5beta-cholestane-3alpha,7alpha,12alpha,26-tetrol + NAD+ => (25R)-3alpha,7alpha,12alpha-trihydroxy-5beta-cholestan-26-al + H+ + NADH in the cytosol. cytochrome P450 (5beta-cholestane-3alpha,7alpha,12alpha,26-tetrol) (EC 1.1.1.1), encoded by ADH1B. PMID 6338006, 5723340, 1591235.
- (25R)-3alpha,7alpha,12alpha-trihydroxy-5beta-cholestan-26-al + H2O + NAD+ => 3alpha,7alpha,12alpha-trihydroxy-5beta-cholestanate + 2 H+ + NADH in the cytosol. 3alpha,7alpha,12alpha-Trihydroxy-5beta-cholestan-26-al:NAD+ 26-oxidoreductase, no gene assigned. PMID 1591235, 5723340, 5914340, 1708392, 11412116.
- 3alpha,7alpha,12alpha-trihydroxy-5beta-cholestanate + ATP + CoA => 25(R)THCA-CoA + AMP + PPi in the cytosol. 3alpha,7alpha,12alpha-trihydroxy-5beta-cholestanoate:CoA ligase (AMP-forming) (EC 6.2.1.7), encoded by SLC27A5 or SLC27A2. PMID 10479480, 10749848, 11980911.
- 5beta-cholestane-3alpha,7alpha,12alpha,27,27-pentaol <=> (25R)-3alpha,7alpha,12alpha-trihydroxy-5beta-cholestan-26-al + H2O in the cytosol. 5beta-cholestane... to 3alpha,7alpha,12alpha... conversion, no gene assigned. PMID 9210654, 9660774.
- 5beta-cholestane-3alpha,7alpha,12alpha,26-tetrol + H+ + NADPH + O2 => 5beta-cholestane-3alpha,7alpha,12alpha,27,27-pentaol + H2O + NADP+ in the cytosol. cytochrome P450 (5beta-cholestane-3alpha,7alpha,12alpha,27-tetraol) (EC 1.14.13.-), encoded by CYP2E1 or CYP27A1. PMID 9210654, 9660774.
- 4-cholesten-7alpha,27-diol-3-one + H+ + NADPH => 5beta-cholestan-7alpha,27-diol-3-one + NADP+ in the cytosol. aldo-keto reductase (4-cholesten-7alpha,27-diol-3-one) (EC 1.3.1.3), encoded by AKR1D1. PMID 7508385.
- 5beta-cholestan-7alpha,27-diol-3-one + H+ + NADPH => 5beta-cholestane-3alpha,7alpha,26-triol + NADP+ in the cytosol. aldo-keto reductase (5beta-cholestan-7alpha,27-diol-3-one) (EC 1.1.1.50), encoded by AKR1C4. PMID 11158055.
- 3alpha,7alpha-dihydroxy-5beta-cholestan-26-al + H+ + NADH <=> 5beta-cholestane-3alpha,7alpha,26-triol + NAD+ in the cytosol. alcohol dehydrogenase (3alpha,7alpha-dihydroxy-5beta-cholestan-26-al) (EC 1.1.1.1), encoded by ADHFE1 or ADH6 or ADH1A or ADH7 or ADH1B or ADH5 or ADH4 or ADH1C. PMID 5487878, 6338006, 6379302.
- cholest-5-ene-3beta,7alpha,27-triol + H+ + 2 NADPH + 2 O2 => 3beta,7alpha-dihydroxy-5-cholestenoate + 3 H2O + 2 NADP+ in the cytosol. methionine synthase (cholest-5-ene-3beta,7alpha,27-triol) (EC 2.1.1.13), no gene assigned. PMID 9660774.
- 3beta,7alpha-dihydroxy-5-cholestenoate + NADP+ <=> 7alpha-hydroxy-3-oxo-4-cholestenoic acid + H+ + NADPH in the cytosol. 3beta,7alpha-dihydroxy-5-cholestenoate oxidation, no gene assigned. PMID 9660774.
- cholesterol + H+ + NADPH + O2 => 25-hydroxycholesterol + H2O + NADP+ in the endoplasmic reticulum. cholesterol 25-hydroxylase (cholesterol) (EC 1.14.99.38), encoded by CH25H. PMID 9852097.
- 25-hydroxycholesterol + H+ + NADPH + O2 => cholest-5-ene-3beta,7alpha,25-triol + H2O + NADP+ in the endoplasmic reticulum. cytochrome P450 (25-hydroxycholesterol) (EC 1.14.14.29), encoded by CYP7B1. PMID 10588945.
- 7alpha,25-dihydroxy-4-cholesten-3-one + H+ + NADH <=> cholest-5-ene-3beta,7alpha,25-triol + NAD+ in the endoplasmic reticulum. cholest-5-ene-3beta,7alpha,25-triol:NAD+ 3-oxidoreductase (EC 1.1.1.181), encoded by HSD3B7.
- 5beta-cholestan-3alpha,7alpha,12alpha-triol + H+ + NADPH + O2 => 5beta-cholestane-3alpha,7alpha,12alpha,25-tetrol + H2O + NADP+ in the endoplasmic reticulum. cytochrome P450 (5beta-cholestan-3alpha,7alpha,12alpha-triol) (EC 1.14.14.55), encoded by CYP3A4. PMID 11454857, 9931427, 10706592.
- 5beta-cholestane-3alpha,7alpha,12alpha,25-tetrol + H+ + NADPH + O2 => 5beta-cholestane-3alpha,7alpha,12alpha,24s,25-pentol + H2O + NADP+ in the endoplasmic reticulum. cytochrome P450 (5beta-cholestane-3alpha,7alpha,12alpha,25-tetrol) (EC 1.14.15.15), encoded by CYP27A1. PMID 11454857.
- 3alpha,7alpha,12alpha,25-tetrahydroxy-5beta-cholestane-24-one + H+ + NADPH <=> 5beta-cholestane-3alpha,7alpha,12alpha,24s,25-pentol + NADP+ in the endoplasmic reticulum. 3alpha,7alpha,12alpha,25-tetrahydroxy-5beta-cholestane-24-one reduction (EC 1.1.1.-), encoded by HSD17B14 or HSD3B7 or DHRS2 or HTATIP2 or RDH10 or MDH1B or RDH12 or CBR4 or CTBP1 or BDH2 or HSD11B1L or SDR9C7 or HSD11B2 or SDR42E2 or SDR42E1 or WWOX or AKR1C1 or ADH5 or AKR1B10 or HSD17B11 or AKR1C4 or HSD17B8 or AKR1B15 or RDH14. PMID 9931427, 10706592.
- 5beta-cholestane-3alpha,7alpha,12alpha,25-tetrol + H+ + NADPH + O2 => 5beta-cholestane-3alpha,7alpha,12alpha,23,25-pentol + H2O + NADP+ in the endoplasmic reticulum. cytochrome P450 (5beta-cholestane-3alpha,7alpha,12alpha,25-tetrol) (EC 1.14.14.55), encoded by CYP3A4. PMID 10706592, 11454857, 9931427.
- 5beta-cholestane-3alpha,7alpha,12alpha,25-tetrol + H+ + NADPH + O2 => 5beta-cholestane-3alpha,7alpha,12alpha,24r,25-pentol + H2O + NADP+ in the endoplasmic reticulum. cytochrome P450 (5beta-cholestane-3alpha,7alpha,12alpha,25-tetrol) (EC 1.14.14.55), encoded by CYP3A4. PMID 11454857, 9931427, 10706592.
- 5beta-cholestane-3alpha,7alpha,12alpha,25-tetrol + H+ + NADPH + O2 => 5beta-cholestane-3alpha,7alpha,12alpha,25,27-pentol + H2O + NADP+ in the endoplasmic reticulum. cytochrome P450 (5beta-cholestane-3alpha,7alpha,12alpha,25-tetrol) (EC 1.14.14.55), encoded by CYP3A4. PMID 11454857, 9931427, 10706592.
- cholate + H2O + NADP+ => 3alpha,12alpha-dihydroxy-5beta-cholanate + H+ + NADPH + O2 in the endoplasmic reticulum. cytochrome P450 (cholate) (EC 1.14.14.23), encoded by CYP7A1. PMID 12393855, 11344576.
- 3alpha,12alpha-dihydroxy-5beta-cholanate + ATP + CoA => AMP + deoxycholoyl-CoA + PPi in the endoplasmic reticulum. cholate-CoA ligase (3alpha,12alpha-dihydroxy-5beta-cholanate) (EC 6.2.1.7), encoded by SLC27A5 or SLC27A2. PMID 6639941.
- 3alpha,12alpha-dihydroxy-5beta-cholanate + UDP-glucuronate => UDP + Deoxycholic acid-24glucuronide, CDA-24G in the endoplasmic reticulum. UDP-Glucuronosyltransferase (UGT) ER (deoxycholic acid) (EC 2.4.1.17), encoded by UGT2B7 or UGT2A1. PMID 23756265, 21995321.
- 3alpha,12alpha-dihydroxy-5beta-cholanate + UDP-glucuronate => UDP + Deoxycholic acid-3glucuronide, CDA-3G in the endoplasmic reticulum. UDP-Glucuronosyltransferase (UGT) ER (deoxycholic acid) (EC 2.4.1.17), encoded by UGT2B7 or UGT2A1. PMID 23756265, 21995321.
- CoA + H+ + taurodeoxycholate <=> deoxycholoyl-CoA + taurine in the peroxisome. bile acid-CoA:amino acid N-acyltransferase (taurodeoxycholate) (EC 2.3.1.65), encoded by BAAT. PMID 11980911, 11980911, 10884298.
- ATP + lithocholate + taurine => AMP + H+ + PPi + taurolithocholate in the peroxisome. bile acid-CoA:amino acid N-acyltransferase (lithocholate) (EC 6.2.1.-, 2.3.1.65), encoded by BAAT. PMID 11980911, 11980911.
- 2 H+ + lithocholate + NADPH + O2 => H2O + hyodeoxycholate + NADP+ in the cytosol. cytochrome P450 (lithocholate) (EC 1.14.14.57), encoded by CYP3A4.
- ATP + CoA + hyodeoxycholate => AMP + H+ + PPi + hyodeoxycholoyl-CoA in the cytosol. cholate-CoA ligase (hyodeoxycholate) (EC 6.2.1.7), no gene assigned.
- H2O + hyodeoxycholoyl-CoA => CoA + hyodeoxycholate in the cytosol. hyodeoxycholoyl-CoA hydrolysis, no gene assigned.
- hyodeoxycholate + UDP-glucuronate => H+ + UDP + Hyodeoxycholic acid-24glucuronide, HDCA-24G in the cytosol. UDP-Glucuronosyltransferase (UGT) cytosolic (hyodeoxycholic acid) (EC 2.4.1.17), encoded by UGT2A3 or UGT2A1 or UGT1A3. PMID 10529008, 8244999, 21995321, 23756265.
- hyodeoxycholate + UDP-glucuronate => H+ + UDP + Hyodeoxycholic acid-6glucuronide, HDCA-6G in the cytosol. UDP-Glucuronosyltransferase (UGT) cytosolic (hyodeoxycholic acid) (EC 2.4.1.17), encoded by UGT2A3 or UGT2B4 or UGT2B7 or UGT2A1. PMID 10529008, 8244999, 23756265.
- glycine + hyodeoxycholoyl-CoA => CoA + H+ + glycohyodeoxycholic acid in the cytosol. glycine to glycohyodeoxycholic acid conversion, no gene assigned.
- H+ + lithocholate + NADPH + O2 => 3alpha,12alpha-dihydroxy-5beta-cholanate + H2O + NADP+ in the cytosol. cytochrome P450 (lithocholate) (EC 1.14.14.139), encoded by CYP8B1. PMID 11980911.
- H+ + lithocholate + NADPH + O2 => 3alpha,12alpha-dihydroxy-5beta-cholanate + H2O + NADP+ in the endoplasmic reticulum. cytochrome P450 (lithocholate) (EC 1.14.14.139), encoded by CYP8B1. PMID 11980911.
- ATP + glycine + lithocholate => AMP + glycolithocholate + H+ + PPi in the cytosol. bile acid-CoA:amino acid N-acyltransferase (glycine) (EC 6.2.1.-, 2.3.1.65), encoded by BAAT. PMID 11980911, 11980911.
- glycolithocholate + PAPS => H+ + PAP + sulfoglycolithocholate in the cytosol. sulfotransferase (glycolithocholate) (EC 2.8.2.14), encoded by SULT2A1.
- ATP + glycine + lithocholate => AMP + glycolithocholate + H+ + PPi in the peroxisome. bile acid-CoA:amino acid N-acyltransferase (glycine) (EC 6.2.1.-, 2.3.1.65), encoded by BAAT. PMID 11980911, 11980911.
- 7alpha-hydroxycholesterol + NAD+ <=> 7alpha-hydroxycholest-4-en-3-one + H+ + NADH in the cytosol. Steroid Delta-Isomerase (EC 5.3.3.1), no gene assigned. PMID 10599696, 11067870, 11454857, 1401999.
- 7alpha-hydroxycholest-4-en-3-one + H+ + NADPH => 7alpha-hydroxy-5beta-cholestan-3-one + NADP+ in the cytosol. 7alpha-Hydroxy-5beta-cholestan-3-one:NADP+ delta4-oxidoreductase (EC 1.3.1.3, 1.3.99.6), encoded by AKR1D1. PMID 7508385.
- 7alpha-hydroxy-5beta-cholestan-3-one + H+ + NADPH => 5beta-cholestane-3alpha,7alpha-diol + NADP+ in the cytosol. 3alpha,7alpha-Dihydroxy-5beta-cholestane:NADP+ oxidoreductase (B-specific) (EC 1.1.1.213, 1.1.1.50), encoded by AKR1C2 or AKR1C1 or AKR1C3 or AKR1C4. PMID 1554355, 1591235, 3459552.
- 5beta-cholestane-3alpha,7alpha-diol + H+ + NADPH + O2 => 5beta-cholestane-3alpha,7alpha,26-triol + H2O + NADP+ in the cytosol. cytochrome P450 (5beta-cholestane-3alpha,7alpha-diol) (EC 1.14.15.15), encoded by CYP27A1. PMID 1708392, 2019602, 9660774.
- 5beta-cholestane-3alpha,7alpha-diol + H+ + NADPH + O2 => 5beta-cholestane-3alpha,7alpha,27-triol + H2O + NADP+ in the cytosol. alcohol dehydrogenase (5beta-cholestane-3alpha,7alpha-diol) (EC 1.1.1.1), no gene assigned. PMID 11454857.
- 5beta-cholestane-3alpha,7alpha,27-triol + NAD+ <=> 3alpha,7alpha-dihydroxy-5beta-cholestan-26-al + H+ + NADH in the cytosol. N(1)-acetylpolyamine oxidase (5beta-cholestane-3alpha,7alpha,27-triol) (EC 1.5.3.13, 1.5.3.14, 1.5.3.15, 1.5.3.16, 1.5.3.17), no gene assigned. PMID 9660774.
- 3alpha,7alpha-dihydroxy-5beta-cholestan-26-al + H2O + NAD+ <=> 3alpha,7alpha-dihydroxy-5beta-cholestanate + 2 H+ + NADH in the cytosol. 3alpha,7alpha-Dihydroxy-5beta-cholestan-26-al:NAD+ oxidoreductase (EC 1.2.1.3), encoded by ALDH3A2 or ALDH2 or ALDH1B1 or ALDH9A1 or ALDH7A1. PMID 11182138, 8155713, 9538213.
- 3alpha,7alpha-dihydroxy-5beta-cholestanate + ATP + CoA => 25(R)DHCA-CoA + AMP + PPi in the cytosol. 3alpha,7alpha-dihydroxy-5beta-cholestanate:CoA ligase (AMP-forming) (EC 6.2.1.28, 6.2.1.7), encoded by SLC27A5 or SLC27A2. PMID 10479480, 10749848, 11980911.
- 25(R)DHCA-CoA + CoA + O2 => chenodeoxycholoyl-CoA + H2O + propanoyl-CoA in the cytosol. propionyl-CoA C2-trimethyltridecanoyltransferase (EC 2.3.1.176), no gene assigned. PMID 10706581.
- chenodeoxycholoyl-CoA + H2O => chenodiol + CoA + H+ in the cytosol. chenodeoxycholoyl-CoA hydrolase (EC 3.1.2.2), encoded by ACOT4 or ACOT8 or BAAT. PMID 11673457, 11454857, 10944470, 10817395.
- ATP + chenodiol + CoA => AMP + chenodeoxycholoyl-CoA + PPi in the cytosol. chenodeoxycholate:CoA ligase (AMP-forming) (EC 6.2.1.7), encoded by SLC27A5. PMID 10749848, 10884298, 15026425, 438652, 6173037.
- chenodeoxycholoyl-CoA + glycine => CoA + glycochenodeoxycholate in the cytosol. 3alpha,7alpha-dihydroxy-5beta-cholanoyl-CoA:glycine N-choloyltransferase (EC 2.3.1.65), encoded by BAAT. PMID 12810727, 6884990.
- glycochenodeoxycholate + PAPS => H+ + PAP + Glycochenodeoxycholic acid 3-sulfate in the cytosol. Glycochenodeoxycholic acid sulfotransferase (EC 2.8.2.14), encoded by SULT2A1. PMID 16949895, 19131563, 25210150.
- chenodiol + PAPS => H+ + PAP + sulfochenodeoxycholate in the cytosol. sulfotransferase (chenodiol) (EC 2.8.2.14), encoded by SULT2A1. PMID 19131563, 16949895.
- H2O + sulfochenodeoxycholate => chenodiol + H+ + sulfate in the cytosol. steroid sulfatase (sulfochenodeoxycholate) (EC 3.1.6.2), encoded by STS. PMID 1606923, 10049998.
- chenodiol + H+ + NADPH + O2 => 2 H2O + NADP+ + 7-Ketolithocholate in the cytosol. Formation of 7-Ketolithocholate, no gene assigned. PMID 11344576, 6631218.
- H+ + NADPH + 7-Ketolithocholate => NADP+ + ursodeoxycholate in the cytosol. Formation of Ursodeoxycholate, no gene assigned. PMID 11344576, 6631218.
- ATP + CoA + ursodeoxycholate => AMP + PPi + ursodeoxycholoyl-CoA in the cytosol. ursodeoxycholate activation, no gene assigned.
- H2O + ursodeoxycholoyl-CoA => CoA + H+ + ursodeoxycholate in the cytosol. ursodeoxycholoyl-CoA hydrolysis, no gene assigned.
- ATP + CoA + ursodeoxycholate => AMP + PPi + ursodeoxycholyl-CoA in the cytosol. Formation of Ursodeoxycholyl Coa, no gene assigned. PMID 11344576, 6631218.
- glycine + ursodeoxycholyl-CoA => CoA + glycoursodeoxycholate in the cytosol. Formation of Glycoursodeoxycholate, encoded by BAAT. PMID 11344576, 6631218.
- ATP [cytosol] + glycoursodeoxycholate [cytosol] + H2O [cytosol] => ADP [cytosol] + glycoursodeoxycholate [extracellular] + H+ [cytosol] + Pi [cytosol]. Transport of Bile Acid, Glycoursodeoxycholate, Active Transport, encoded by ABCB11 or ABCC3 or ABCC11. PMID 19498215.
- glycoursodeoxycholate + PAPS => H+ + PAP + Glycoursodeoxycholic acid 3-sulfate in the cytosol. Glycoursodeoxycholic acid sulfotransferase (EC 2.8.2.14), encoded by SULT2A1. PMID 16949895, 19131563, 25210150.
- PAPS + ursodeoxycholate => H+ + PAP + Ursodeoxycholic acid 3-sulfate in the cytosol. Ursodeoxycholic acid sulfotransferase (EC 2.8.2.14), encoded by SULT2A1. PMID 16949895, 19131563, 25210150.
- glycine + ursodeoxycholoyl-CoA => CoA + glycoursodeoxycholate in the cytosol. glycine to glycoursodeoxycholate conversion, no gene assigned.
- chenodiol + H+ + NADPH + O2 => 2 H2O + NADP+ + 3-dehydrochenodeoxycholic acid in the cytosol. 3-dehydro-chenodehydroxycholic acid formation (EC 1.14.14.57), encoded by CYP3A4. PMID 15708356, 17263554.
- chenodiol + UDP-glucuronate => UDP + Chenodeoxycholic acid-24glucuronide, CDCA-24G in the cytosol. UDP-Glucuronosyltransferase (UGT) cytosolic (chenodeoxycholic acid) (EC 2.4.1.17), encoded by UGT2A3 or UGT2A1 or UGT1A3. PMID 17058234, 23756265, 25210150.
- chenodiol + UDP-glucuronate => UDP + Chenodeoxycholic acid-3glucuronide, CDCA-3G in the cytosol. UDP-Glucuronosyltransferase (UGT) cytosolic (chenodeoxycholic acid) (EC 2.4.1.17), encoded by UGT2A3 or UGT2B7 or UGT2A1. PMID 17058234, 23756265, 25210150, 16749861, 10529008.
- chenodiol + H+ + NADPH + O2 => H2O + NADP+ + hyocholic acid in the cytosol. Chenodeoxycholic acid 6alpha-hydroxylase (EC 1.14.14.57), encoded by CYP3A4. PMID 10216279, 17263554.
- ATP + CoA + hyocholic acid => AMP + PPi + hyocholoyl-CoA in the cytosol. cholate-CoA ligase (hyocholic acid) (EC 6.2.1.7), no gene assigned. PMID 12810727, 6884990.
- H2O + hyocholoyl-CoA => CoA + H+ + hyocholic acid in the cytosol. hyocholoyl-CoA hydrolysis, no gene assigned. PMID 12810727, 6884990.
- UDP-glucuronate + hyocholic acid => UDP + Hyocholic acid-24glucuronide, HCA-24G in the cytosol. UDP-Glucuronosyltransferase (UGT) cytosolic (hyocholic acid) (EC 2.4.1.17), encoded by UGT2A3 or UGT2B7 or UGT2A1. PMID 10529008, 8244999, 21995321, 23756265.
- UDP-glucuronate + hyocholic acid => UDP + Hyocholic acid-6glucuronide, HCA-6G in the cytosol. UDP-Glucuronosyltransferase (UGT) cytosolic (hyocholic acid) (EC 2.4.1.17), encoded by UGT2B4 or UGT2B7. PMID 10529008, 8244999, 23756265.
- glycine + hyocholoyl-CoA => CoA + H+ + glycohyocholic acid in the cytosol. glycine to glycohyocholic acid conversion, no gene assigned. PMID 12810727, 6884990.
- 3alpha,7alpha-dihydroxy-5beta-cholestan-26-al + H2O + NADP+ <=> 3alpha,7alpha-dihydroxy-5beta-cholestanate + 2 H+ + NADPH in the cytosol. Delta(3)-Delta(2)-enoyl-CoA isomerase (EC 5.3.3.8), no gene assigned. PMID 9660774.
- 7alpha-hydroxy-5beta-cholestan-3-one + H+ + NADH => 5beta-cholestane-3alpha,7alpha-diol + NAD+ in the cytosol. 3alpha,7alpha-Dihydroxy-5beta-cholestane:NAD+ oxidoreductase (B-specific) (EC 1.1.1.50), encoded by AKR1C4. PMID 1554355, 1591235, 3459552.
- 26-hydroxycholesterol + NADP+ <=> 3beta-hydroxy-5-cholestenal + H+ + NADPH in the cytosol. steroid Delta-isomerase (26-hydroxycholesterol) (EC 5.3.3.1), no gene assigned. PMID 9660774.
- 3beta-hydroxy-5-cholestenal + H2O + NADP+ <=> 3beta-hydroxy-5-cholestene-27-oate + 2 H+ + NADPH in the cytosol. quinine 3-monooxygenase (3beta-hydroxy-5-cholestenal) (EC 1.14.14.55), no gene assigned. PMID 9660774.
- 3beta-hydroxy-5-cholestene-27-oate + H+ + NADPH + O2 => 3beta,7alpha-dihydroxy-5-cholestenoate + H2O + NADP+ in the cytosol. 3beta-hydroxy-5-cholestene-27-oate hydroxylation, no gene assigned. PMID 9660774.
- 25(R)DHCA-CoA + CoA + O2 <=> chenodeoxycholoyl-CoA + H2O + propanoyl-CoA in the mitochondria. propionyl-CoA C2-trimethyltridecanoyltransferase (EC 2.3.1.176), encoded by SCP2. PMID 10706581.
- chenodeoxycholoyl-CoA + H2O <=> chenodiol + CoA + H+ in the mitochondria. palmitoyl-CoA hydrolase (EC 3.1.2.2), encoded by ACOT7 or ACOT2. PMID 10817395, 10944470, 11454857, 11673457.
- H2O + propanoyl-CoA => CoA + H+ + propanoate in the mitochondria. palmitoyl-CoA hydrolase (propanoyl-CoA) (EC 3.1.2.2), encoded by ACOT7 or ACOT2 or BAAT or ACOT4 or ACOT1 or ACOT6 or ACOT9. PMID 11013297, 11013297.
- 5beta-cholestane-3alpha,7alpha,12alpha,24s,25-pentol + NADP+ <=> 3alpha,7alpha,12alpha,25-tetrahydroxy-5beta-cholestane-24-one + H+ + NADPH in the cytosol. peroxidase (5beta-cholestane-3alpha,7alpha,12alpha,24s,25-pentol) (EC 1.11.1.7), no gene assigned. PMID 10706592, 9931427.
- 3alpha,7alpha,12alpha-trihydroxy-5beta-cholestanate + 2 H+ + NADH <=> (25R)-3alpha,7alpha,12alpha-trihydroxy-5beta-cholestan-26-al + H2O + NAD+ in the endoplasmic reticulum. Aldehyde Dehydrogenase (NAD+) (EC 1.2.1.3), encoded by ALDH3A2 or ALDH3A1. PMID 1591235.
- cysteine + O2 => 3-sulfinoalanine + 2 H+ in the cytosol. L-Cysteine:oxygen oxidoreductase (EC 1.13.11.20), encoded by CDO1. PMID 7524679.
- 3-sulfinoalanine + 2 H+ => CO2 + hypotaurine in the cytosol. 3-sulfino-L-alanine carboxy-lyase (EC 4.1.1.15, 4.1.1.29), encoded by GAD1 or CSAD. PMID 1516767, 6128735, 6956856.
- 2 3-sulfinoalanine + 2 H+ + O2 => 2 L-cysteate in the cytosol. 3-sulfinoalanine to L-cysteate conversion, no gene assigned.
- H+ + L-cysteate => CO2 + taurine in the cytosol. 3-sulfo-L-alanine carboxy-lyase (taurine-forming) (EC 4.1.1.15, 4.1.1.29), encoded by CSAD.
- cysteamine + O2 => H+ + hypotaurine in the cytosol. Cysteamine:oxygen oxidoreductase (EC 1.13.11.19), encoded by ADO. PMID 17153586, 17581819, 3657558.
- 2 3-sulfinoalanine + 2 H+ + O2 => 2 L-cysteate in the mitochondria. 3-sulfinoalanine to L-cysteate conversion, no gene assigned.
- H+ + lithocholate + NADPH + O2 => 2 H2O + NADP+ + 3-dehydro-Lithocholate in the cytosol. 3-dehydro-lithocholic acid formation (EC 1.14.14.57), encoded by CYP3A4. PMID 15708356, 17263554.
- cholate + UDP-glucuronate => UDP + Cholic acid-24glucuronide, CA-24G in the endoplasmic reticulum. UDP-Glucuronosyltransferase (UGT) (cholic acid) (EC 2.4.1.17), encoded by UGT2A1. PMID 10529008, 8244999, 21995321, 23756265.
- chenodiol + UDP-glucuronate => UDP + Chenodeoxycholic acid-24glucuronide, CDCA-24G in the endoplasmic reticulum. UDP-Glucuronosyltransferase (UGT) (chenodeoxycholic acid) (EC 2.4.1.17), encoded by UGT2A3 or UGT2A1 or UGT1A3. PMID 17058234, 23756265, 25210150.
- chenodiol + UDP-glucuronate => UDP + Chenodeoxycholic acid-3glucuronide, CDCA-3G in the endoplasmic reticulum. UDP-Glucuronosyltransferase (UGT) ER (chenodeoxycholic acid) (EC 2.4.1.17), encoded by UGT2A3 or UGT2B7 or UGT2A1. PMID 17058234, 23756265, 25210150, 16749861, 10529008.
- UDP-glucuronate + hyocholic acid => UDP + Hyocholic acid-24glucuronide, HCA-24G in the endoplasmic reticulum. UDP-Glucuronosyltransferase (UGT) (hyocholic acid) (EC 2.4.1.17), encoded by UGT2A3 or UGT2B7 or UGT2A1. PMID 10529008, 8244999, 21995321, 23756265.
- UDP-glucuronate + hyocholic acid => UDP + Hyocholic acid-6glucuronide, HCA-6G in the endoplasmic reticulum. UDP-Glucuronosyltransferase (UGT) ER (hyocholic acid) (EC 2.4.1.17), encoded by UGT2B4 or UGT2B7. PMID 10529008, 8244999, 23756265.
- hyodeoxycholate + UDP-glucuronate => H+ + UDP + Hyodeoxycholic acid-24glucuronide, HDCA-24G in the endoplasmic reticulum. UDP-Glucuronosyltransferase (UGT) (hyodeoxycholic acid) (EC 2.4.1.17), encoded by UGT2A3 or UGT2A1 or UGT1A3. PMID 10529008, 8244999, 21995321, 23756265.
- hyodeoxycholate + UDP-glucuronate => H+ + UDP + Hyodeoxycholic acid-6glucuronide, HDCA-6G in the endoplasmic reticulum. UDP-Glucuronosyltransferase (UGT) ER (hyodeoxycholic acid) (EC 2.4.1.17), encoded by UGT2A3 or UGT2B4 or UGT2B7 or UGT2A1. PMID 10529008, 8244999, 23756265.
- lithocholate + UDP-glucuronate => UDP + Lithocholic acid-24glucuronide, CDCA-24G in the cytosol. UDP-Glucuronosyltransferase (UGT) cytosolic (lithocholic acid) (EC 2.4.1.17), encoded by UGT2A3 or UGT2B7 or UGT2A1 or UGT1A3. PMID 17058234, 23756265, 25210150.
- lithocholate + UDP-glucuronate => UDP + Lithocholic acid-24glucuronide, CDCA-24G in the endoplasmic reticulum. UDP-Glucuronosyltransferase (UGT) ER (lithocholic acid) (EC 2.4.1.17), encoded by UGT2A3 or UGT2B7 or UGT2A1 or UGT1A3. PMID 17058234, 23756265, 25210150.
- lithocholate + UDP-glucuronate => UDP + Lithocholic acid-3glucuronide, CDCA-3G in the cytosol. UDP-Glucuronosyltransferase (UGT) cytosolic (lithocholic acid) (EC 2.4.1.17), encoded by UGT2A3 or UGT2B7 or UGT2A1. PMID 17058234, 23756265, 25210150, 16749861, 10529008, 21995321.
- lithocholate + UDP-glucuronate => UDP + Lithocholic acid-3glucuronide, CDCA-3G in the endoplasmic reticulum. UDP-Glucuronosyltransferase (UGT) ER (lithocholic acid) (EC 2.4.1.17), encoded by UGT2A3 or UGT2B7 or UGT2A1. PMID 17058234, 23756265, 25210150, 16749861, 10529008, 21995321.
- lithocholate + PAPS => H+ + PAP + Lithocholic acid 3-sulfate in the cytosol. Lithocholic acid sulfotransferase (EC 2.8.2.14), encoded by SULT2A1. PMID 16949895, 19131563, 25210150.
- PAPS + taurodeoxycholate => H+ + PAP + Taurodeoxycholic acid 3-sulfate in the cytosol. Taurodeoxycholic acid sulfotransferase (EC 2.8.2.14), encoded by SULT2A1. PMID 16949895, 19131563, 25210150.
- ATP + CoA + alpha-muricholic acid => AMP + PPi + alpha-muricholoyl-CoA in the cytosol. alpha-muricholic acid activation, no gene assigned. PMID 17404808, 19498215.
- H2O + alpha-muricholoyl-CoA => CoA + H+ + alpha-muricholic acid in the cytosol. alpha-muricholoyl-CoA hydrolysis, no gene assigned. PMID 12810727, 6884990.
- ATP + CoA + beta-muricholic acid => AMP + PPi + beta-muricholoyl-CoA in the cytosol. cholate-CoA ligase (beta-muricholic acid) (EC 6.2.1.7), no gene assigned. PMID 12810727, 6884990.
- H2O + beta-muricholoyl-CoA => CoA + H+ + beta-muricholic acid in the cytosol. beta-muricholoyl-CoA hydrolysis, no gene assigned. PMID 12810727, 6884990.
- ATP + CoA + omega-muricholic acid => AMP + PPi + omega-muricholoyl-CoA in the cytosol. cholate-CoA ligase (omega-muricholic acid) (EC 6.2.1.7), no gene assigned. PMID 12810727, 6884990.
- H2O + omega-muricholoyl-CoA => CoA + H+ + omega-muricholic acid in the cytosol. omega-muricholoyl-CoA hydrolysis, no gene assigned. PMID 12810727, 6884990.
- ATP + CoA + dehydrocholic acid => AMP + PPi + dehydrocholoyl-CoA in the cytosol. cholate-CoA ligase (dehydrocholic acid) (EC 6.2.1.7), no gene assigned. PMID 12810727, 6884990.
- H2O + dehydrocholoyl-CoA => CoA + H+ + dehydrocholic acid in the cytosol. dehydrocholoyl-CoA hydrolysis, no gene assigned. PMID 12810727, 6884990.
- glycine + dehydrocholoyl-CoA => CoA + H+ + glycodehydrocholic acid in the cytosol. glycine to glycodehydrocholic acid conversion, no gene assigned. PMID 12810727, 6884990.